Glycosphingolipid biosynthesis-ganglio series in Homo sapiens
Subsystem of blankName (saracardoso/Metabolic_Models), a genome-scale metabolic model of Homo sapiens. It holds 32 reactions and 24 genes.

- LacCer pool + UDP-N-acetyl-D-galactosamine => GA2 + H+ + UDP in the cytosol. MAR00815 (EC 2.4.1.92), encoded by B4GALNT1.
- GA2 + UDP-galactose => GA1 + H+ + UDP in the cytosol. MAR00816 (EC 2.4.1.62), encoded by B3GALT4.
- CMP-N-acetylneuraminate + GA1 => CMP + GM1b + H+ in the cytosol. MAR00817 (EC 2.4.99.4), encoded by ST3GAL1 or ST3GAL4 or ST3GAL2.
- CMP-N-acetylneuraminate + GM1b => CMP + GD1c + H+ in the cytosol. MAR00822 (EC 2.4.99.-), encoded by ST8SIA5. Closed in the default model.
- CMP-N-acetylneuraminate + GM1b => CMP + GD1a + H+ in the cytosol. MAR00823 (EC 2.4.99.-, 2.4.99.7), encoded by ST6GALNAC5 or ST6GALNAC4 or ST6GALNAC6 or ST6GALNAC3.
- GD1a + H2O => GM1 + N-acetylneuraminate in the cytosol. MAR00838 (EC 3.2.1.18), encoded by NEU2 or NEU3 or NEU4 or NEU1.
- GM1 + H2O => galactose + GM2 in the cytosol. MAR00830 (EC 3.2.1.23), encoded by LCT and GLB1L and GLB1 and TMPPE.
- GM2 + H2O => GM3 + N-acetylgalactosamine in the cytosol. MAR00828 (EC 3.2.1.52), encoded by HEXB or HEXD or HEXA.
- GM3 + H2O => LacCer pool + N-acetylneuraminate in the cytosol. MAR00825 (EC 3.2.1.18), encoded by NEU2 or NEU3 or NEU4 or NEU1. Closed in the default model.
- CMP-N-acetylneuraminate + LacCer pool => CMP + GM3 + H+ in the cytosol. MAR00824 (EC 2.4.99.9), encoded by ST3GAL5.
- GM3 + UDP-N-acetyl-D-galactosamine => GM2 + H+ + UDP in the cytosol. MAR00827 (EC 2.4.1.92), encoded by B4GALNT1.
- GM2 + UDP-galactose => GM1 + H+ + UDP in the cytosol. MAR00829 (EC 2.4.1.62), encoded by B3GALT4.
- CMP-N-acetylneuraminate + GM1 => CMP + GD1a + H+ in the cytosol. MAR00837 (EC 2.4.99.4), encoded by ST3GAL1 or ST3GAL4 or ST3GAL2.
- CMP-N-acetylneuraminate + GD1a => CMP + GT1a + H+ in the cytosol. MAR00839 (EC 2.4.99.-), encoded by ST8SIA5. Closed in the default model.
- CMP-N-acetylneuraminate + GT1a => CMP + GQ1b + H+ in the cytosol. MAR00854 (EC 2.4.99.8), encoded by ST8SIA1.
- GQ1b + H2O => GT1b + N-acetylneuraminate in the cytosol. MAR00847 (EC 3.2.1.18), encoded by NEU2 or NEU3 or NEU4 or NEU1. Closed in the default model.
- GT1b + H2O => GD1b + N-acetylneuraminate in the cytosol. MAR00845 (EC 3.2.1.18), encoded by NEU2 or NEU3 or NEU4 or NEU1.
- CMP-N-acetylneuraminate + GD1b => CMP + GT1b + H+ in the cytosol. MAR00844 (EC 2.4.99.4), encoded by ST3GAL1 or ST3GAL4 or ST3GAL2.
- CMP-N-acetylneuraminate + GT1b => CMP + GQ1b + H+ in the cytosol. MAR00846 (EC 2.4.99.-), encoded by ST8SIA5. Closed in the default model.
- CMP-N-acetylneuraminate + GT1b => CMP + GQ1balpha + H+ in the cytosol. MAR00848 (EC 2.4.99.-), encoded by ST6GALNAC6.
- CMP-N-acetylneuraminate + GD1a => CMP + GT1b + H+ in the cytosol. MAR00853 (EC 2.4.99.8), encoded by ST8SIA1.
- CMP-N-acetylneuraminate + GM1 => CMP + GD1b + H+ in the cytosol. MAR00852 (EC 2.4.99.8), encoded by ST8SIA1.
- GM2 + H2O => GA2 + N-acetylneuraminate in the cytosol. MAR00850 (EC 3.2.1.18), encoded by NEU2 or NEU3 or NEU4 or NEU1. Closed in the default model.
- GA2 + H2O => LacCer pool + N-acetylgalactosamine in the cytosol. MAR00821 (EC 3.2.1.52), encoded by HEXB or HEXD or HEXA.
- CMP-N-acetylneuraminate + GA2 => CMP + GM2 + H+ in the cytosol. MAR00849 (EC 2.4.99.9), encoded by ST6GALNAC2 or ST3GAL5.
- CMP-N-acetylneuraminate + GM2 => CMP + GD2 + H+ in the cytosol. MAR00851 (EC 2.4.99.8), encoded by ST8SIA1.
- GD2 + UDP-galactose => GD1b + H+ + UDP in the cytosol. MAR00843 (EC 2.4.1.62), encoded by B3GALT4.
- CMP-N-acetylneuraminate + GM3 => CMP + GD3 + H+ in the cytosol. MAR00841 (EC 2.4.99.8), encoded by ST8SIA1.
- GD3 + UDP-N-acetyl-D-galactosamine => GD2 + H+ + UDP in the cytosol. MAR00842 (EC 2.4.1.92), encoded by B4GALNT1. Closed in the default model.
- CMP-N-acetylneuraminate + GD3 => CMP + GT3 + H+ in the cytosol. MAR00855 (EC 2.4.99.8, 2.4.99.-), encoded by ST8SIA5 or ST8SIA1.
- GA1 + H2O => GA2 + galactose in the cytosol. MAR00819 (EC 3.2.1.23), encoded by LCT and GLB1L and GLB1 and TMPPE.
- CMP-N-acetylneuraminate + GA1 => CMP + GM1 + H+ in the cytosol. MAR00820 (EC 2.4.99.9), encoded by ST3GAL5.

Genes: B4GALNT1, B3GALT4, ST3GAL1, ST3GAL4, ST3GAL2, LCT, GLB1L, GLB1, TMPPE, ST3GAL5, HEXB, HEXD, HEXA, ST8SIA5, ST6GALNAC5, ST6GALNAC4, ST6GALNAC6, ST6GALNAC3, NEU2, NEU3, NEU4, NEU1, ST8SIA1, ST6GALNAC2